1735.14 (emmamglass/ProbioticsAndWomensHealth): Glycerolipid metabolism
Organism: Holdemanella biformis
7 reactions and 10 genes.
The model file names no subsystems; reactions are grouped by the subsystem or pathway that their identifiers have in BiGG, VMH, KEGG or MetaCyc, so a group may be only a fragment of its pathway.
The model names genes by KEGG entries, such as ddh:Desde_0378. These are probably homologs, not this organism's own genes.

1. Monoacylglycerol Acylhydrolase (rxn15667_c), EC 3.1.1.23, 3.1.1.79
   Glyceride + H2O <-> Carboxylic acid + Glycerol + H+  (cytosol)
   Genes: ddh:Desde_0378 or req:REQ_42200 or erh:ERH_1214

2. Glycerol:Nad+ 2-Oxidoreductase (rxn00762_c), EC 1.1.1.6
   NAD + Glycerol <-> Glycerone + NADH + H+  (cytosol)
   Genes: caer:CSV91_02420

3. ATP:glycerol 3-phosphotransferase (rxn00615_c), EC 2.7.1.30
   ATP + Glycerol <-> ADP + H+ + Glycerol-3-phosphate  (cytosol)
   Genes: fro:AALO17_23200

4. Sn-Glycerol-3-Phosphate Phosphohydrolase (rxn00610_c), EC 3.1.3.21
   Glycerol-3-phosphate + H2O -> Glycerol + Phosphate  (cytosol)
   Genes: vpn:A21D_00453

5. D-Glyceraldehyde:Nad+ Oxidoreductase (rxn32139_c), EC 1.2.1.3
   H2O + NAD + D-Glyceraldehyde -> Glycerate + NADH + 2 H+  (cytosol)
   Genes: aarg:Aargi30884_10040

6. Phosphatidylglycerol:Membrane-Derived-Oligosaccharide-D-Glucose Glycerophosphotransferase (rxn06850_c), EC 2.7.8.20
   Diglucosyl-diacylglycerol + Phosphatidylglycerol <-> Glycerophosphoglycoglycerolipid + 1,2-Diacyl-sn-glycerol  (cytosol)
   Genes: hhd:HBHAL_2442

7. ATP:1,2-diacylglycerol 3-phosphotransferase (rxn06139_c), EC 2.7.1.107
   1,2-Diacyl-sn-glycerol + ATP <-> 1,2-diacyl-sn-glycerol 3-phosphate + ADP + H+  (cytosol)
   Genes: apr:Apre_0330 or absi:A9CBEGH2_18940

Genes: ddh:Desde_0378, req:REQ_42200, erh:ERH_1214, aarg:Aargi30884_10040, apr:Apre_0330, absi:A9CBEGH2_18940, caer:CSV91_02420, fro:AALO17_23200, vpn:A21D_00453, hhd:HBHAL_2442